Escherichia_16 (cgj-tang/MAMBO_MCMC_run): Pentose and glucuronate interconversions
Organism: Escherichia coli 83972
19 reactions and 28 genes.
The model file names no subsystems; reactions are grouped by the subsystem or pathway that their identifiers have in BiGG, VMH, KEGG or MetaCyc, so a group may be only a fragment of its pathway.

reaction | equation | compartment | EC | gene rule | PMID
rxn01114_c0: ATP:D-ribulose 5-phosphotransferase | ATP + D-Ribulose <=> ADP + H+ + D-Ribulose5-phosphate | cytosol_0 | 2.7.1.16, 2.7.1.47 | (fig|525281.3.peg.1206) or (fig|525281.3.peg.3903) | -
rxn01292_c0: L Arabinose aldose ketose isomerase | L-Arabinose <=> L-Ribulose | cytosol_0 | 5.3.1.4 | (fig|525281.3.peg.1207) or ((fig|525281.3.peg.3850) or (fig|525281.3.peg.894)) | -
rxn01763_c0: ATP:L-ribulose 5-phosphotransferase | ATP + L-Ribulose <=> ADP + H+ + L-ribulose-5-phosphate | cytosol_0 | 2.7.1.16 | fig|525281.3.peg.1206 | -
rxn04082_c0: L-ribulose-5-phosphate 4-epimerase | L-ribulose-5-phosphate <=> D-Xylulose5-phosphate | cytosol_0 | 5.1.3.4 | fig|525281.3.peg.1208 | -
rxn01199_c0: ATP:D-xylulose 5-phosphotransferase | ATP + D-Lyxulose <=> ADP + H+ + D-Xylulose5-phosphate | cytosol_0 | 2.7.1.17 | fig|525281.3.peg.3023 | -
rxn02321_c0: L-ribulose-5-phosphate 3-epimerase | L-ribulose-5-phosphate <=> L-Xylulose 5-phosphate | cytosol_0 | 5.-.-.-, 5.1.3.1, 5.1.3.22 | (fig|525281.3.peg.3413) or (fig|525281.3.peg.2201) | -
rxn01044_c0: D xylose aldose ketose isomerase | Xylose <=> D-Lyxulose | cytosol_0 | 5.3.1.5 | (fig|525281.3.peg.3024) or (fig|525281.3.peg.1875) | -
rxn00213_c0: UTP:alpha-D-glucose-1-phosphate uridylyltransferase | UTP + Glucose-1-phosphate <=> PPi + UDP-glucose | cytosol_0 | 2.7.7.9 | (fig|525281.3.peg.3843) or (fig|525281.3.peg.188) | -
rxn00211_c0: UDP glucose NAD 6 oxidoreductase | H2O + 2 NAD + UDP-glucose <=> 2 NADH + 3 H+ + UDPglucuronate | cytosol_0 | 1.1.1.22 | (fig|525281.3.peg.3825) or (fig|525281.3.peg.3461) | -
rxn04928_c0: 3-dehydro-L-gulonate-6-phosphate carboxy-lyase | H+ + 3-keto-L-gulonate-6-phosphate => CO2 + L-Xylulose 5-phosphate | cytosol_0 | 4.1.1.85 | fig|525281.3.peg.1674 | -
rxn01912_c0: 3-Dehydro-L-gulonate:NADP+ 2-oxidoreductase | NADP + 3-Dehydro-L-gulonate <=> NADPH + H+ + 2,3-Dioxo-L-gulonate | cytosol_0 | 1.1.1.130 | (fig|525281.3.peg.3034) or (fig|525281.3.peg.3034) | -
rxn01911_c0: 3-Dehydro-L-gulonate:NAD+ 2-oxidoreductase | NAD + 3-Dehydro-L-gulonate <=> NADH + H+ + 2,3-Dioxo-L-gulonate | cytosol_0 | 1.1.1.130 | (fig|525281.3.peg.3034) or (fig|525281.3.peg.3034) | -
rxn01457_c0: D Galacturonate aldose ketose isomerase | D-Galacturonate <=> D-Tagaturonate | cytosol_0 | 5.3.1.12 | fig|525281.3.peg.3623 | -
rxn01857_c0: D-Altronate:NAD+ 3-oxidoreductase | NAD + D-Altronate <=> NADH + H+ + D-Tagaturonate | cytosol_0 | 1.1.1.58 | fig|525281.3.peg.1013 | -
rxn01390_c0: ATP L xylulose 1 phosphotransferase | ATP + L-Lyxulose <=> ADP + H+ + L-Xylulose 1-phosphate | cytosol_0 | 2.7.1.5 | fig|525281.3.peg.3391 | -
rxn01775_c0: D-Mannonate:NAD+ 5-oxidoreductase | NAD + D-Mannonate <=> NADH + H+ + D-Fructuronate | cytosol_0 | 1.1.1.57 | (fig|525281.3.peg.1354) or (fig|525281.3.peg.3531) or (fig|525281.3.peg.985) | -
rxn01080_c0: D glucuronate aldose ketose isomerase | Glucuronate <=> D-Fructuronate | cytosol_0 | 5.3.1.12 | fig|525281.3.peg.3623 | -
rxn03885_c0: D-mannonate hydro-lyase | D-Mannonate => H2O + 2-keto-3-deoxygluconate | cytosol_0 | 4.2.1.8 | (fig|525281.3.peg.982) or (fig|525281.3.peg.3323) or (fig|525281.3.peg.1355) | -
rxn01124_c0: 2-Dehydro-3-deoxy-D-gluconate:NAD+ 5-oxidoreductase | NAD + 2-keto-3-deoxygluconate <=> NADH + H+ + 2,5-Diketo-3-deoxy-D-gluconate | cytosol_0 | 1.1.1.125, 1.1.1.127 | (fig|525281.3.peg.4599) or (fig|525281.3.peg.4779) | -